Reactions with no subsystem in an organism or community that the file does not name
Subsystem of ModelinRefCondition_23dmphol_c (bgoli/cbmpy-dev), a genome-scale metabolic model of an organism or community that the file does not name. It holds 47 reactions.

reaction | equation | compartment | EC | gene rule | PMID
BiomassLipid | 0.13211 Digalactosyl-diacylglycerol(n-C16) + 0.009757 Digalactosyl-diacylglycerol(n-C16_1) + 0.00226 Digalactosyl-diacylglycerol(n-C18_0) + 0.002953 Digalactosyl-diacylglycerol(n-C18_1) + 0.002953 Digalactosyl-diacylglycerol(n-C18_1) + 0.033727 Digalactosyl-diacylglycerol(n-C18_2) + 0.073361 Digalactosyl-diacylglycerol(n-C18_3) + 0.000963 Digalactosyl-diacylglycerol(n-C18_3) + 0.00398 Digalactosyl-diacylglycerol(n-C18_4) + 0.192938 1,2-Diacyl-3-beta-D-galactosyl-sn-glycerol (n-C16) + 0.01123 1,2-Diacyl-3-beta-D-galactosyl-sn-glycerol (n-C16_1) + 0.000497 1,2-Diacyl-3-beta-D-galactosyl-sn-glycerol (n-C18_0) + 0.004602 1,2-Diacyl-3-beta-D-galactosyl-sn-glycerol (n-C18_1) + 0.004602 1,2-Diacyl-3-beta-D-galactosyl-sn-glycerol (n-C18_1) + 0.061434 1,2-Diacyl-3-beta-D-galactosyl-sn-glycerol (n-C18_2) + 0.091587 1,2-Diacyl-3-beta-D-galactosyl-sn-glycerol (n-C18_3) + 0.00046 1,2-Diacyl-3-beta-D-galactosyl-sn-glycerol (n-C18_3) + 0.002761 1,2-Diacyl-3-beta-D-galactosyl-sn-glycerol (n-C18_4) + 0.05087 Phosphatidylglycerol (dihexadecanoyl, n-C16_0) + 0.000867 Phosphatidylglycerol (dihexadec-9-enoyl, n-C16_1) + 0.001744 Phosphatidylglycerol (dioctadecanoyl, n-C18_0) + 0.003246 Phosphatidylglycerol (dioctadec-9-enoyl, n-C18_1) + 0.003246 Phosphatidylglycerol (dioctadec-enoyl, n-C18_1) + 0.032967 Phosphatidylglycerol (dioctadec-9-12-dienoyl, n-C18_2) + 6e-06 Phosphatidylglycerol (dioctadec-6-9-12-trienoyl, n-C18_3) + 0.008236 Phosphatidylglycerol (dioctadec-9-12-15-trienoyl, n-C18_3) + 6e-06 Phosphatidylglycerol (dioctadec-6-9-12-15-tetraenoyl, n-C18_4) + 0.151958 Sulfoquinovosyldiacylglycerol (n-C16_0) + 0.017555 Sulfoquinovosyldiacylglycerol (n-C16_1) + 0.003336 Sulfoquinovosyldiacylglycerol (n-C18_0) + 0.01952 Sulfoquinovosyldiacylglycerol (n-C18_1) + 0.01952 Sulfoquinovosyldiacylglycerol (n-C18_1) + 0.051887 Sulfoquinovosyldiacylglycerol (n-C18_2) + 0.001606 Sulfoquinovosyldiacylglycerol (n-C18_3) + 0.002224 Sulfoquinovosyldiacylglycerol (n-C18_3) + 6e-06 Sulfoquinovosyldiacylglycerol (n-C18_4) → Biomass Lipid | cytosol | - | - | -
BiomassMixo | 4.60008 Biomass Protein [cytosol] + 0.100827 Biomass DNA [cytosol] + 0.530238 Biomass RNA [cytosol] + 0.025228 Biomass Peptidoglycan [periplasm] + 0.025228 Biomass LPS [cytosol] + 0.157195 Biomass Lipid [cytosol] + 0.0684302 Biomass Soluble Pool [cytosol] + 0.232742 Biomass Ion [cytosol] + 0.0109472 Biomass Pigment [cytosol] + 16.8801 ATP [cytosol] + 12.28 H2O [cytosol] → 16.8801 ADP [cytosol] + 16.8801 H+ [cytosol] + 16.8725 Phosphate [cytosol] | several | - | - | -
BiomassHetero | 4.60008 Biomass Protein [cytosol] + 0.100827 Biomass DNA [cytosol] + 0.530238 Biomass RNA [cytosol] + 0.025228 Biomass Peptidoglycan [periplasm] + 0.025228 Biomass LPS [cytosol] + 0.157195 Biomass Lipid [cytosol] + 0.0684302 Biomass Soluble Pool [cytosol] + 0.232742 Biomass Ion [cytosol] + 0.0109472 Biomass Pigment [cytosol] + 17.7001 ATP [cytosol] + 13.1 H2O [cytosol] → 17.7001 ADP [cytosol] + 17.7001 H+ [cytosol] + 17.6925 Phosphate [cytosol] | several | - | - | -
BiomassAuto | 4.60008 Biomass Protein [cytosol] + 0.100827 Biomass DNA [cytosol] + 0.530238 Biomass RNA [cytosol] + 0.025228 Biomass Peptidoglycan [periplasm] + 0.025228 Biomass LPS [cytosol] + 0.157195 Biomass Lipid [cytosol] + 0.0684302 Biomass Soluble Pool [cytosol] + 0.232742 Biomass Ion [cytosol] + 0.0109472 Biomass Pigment [cytosol] + 0.21031 Biomass Glycogen [cytosol] + 31.8401 ATP [cytosol] + 27.24 H2O [cytosol] → 31.8401 ADP [cytosol] + 31.8401 H+ [cytosol] + 31.8325 Phosphate [cytosol] | several | - | - | -
BiomassGlycogen | Glycogen → Biomass Glycogen | cytosol | - | - | -
DNAMT_syn: DNA (cytosine-5-)-methyltransferase | S-Adenosyl-L-methionine + DNA → H+ + S-Adenosyl-L-homocysteine + DNA 5-methylcytosine | cytosol | - | - | -
HPYRR2_syn: hydroxypyruvate reductase (NADH) | H+ + Nicotinamide adenine dinucleotide - reduced + Hydroxypyruvate → Nicotinamide adenine dinucleotide + (R)-Glycerate | cytosol | - | - | -
ALDD2xr: aldehyde dehydrogenase (acetaldehyde, NAD) | Nicotinamide adenine dinucleotide + H2O + Acetaldehyde ⇌ 2 H+ + Nicotinamide adenine dinucleotide - reduced + Acetate | cytosol | - | - | -
ORNTACr: ornithine transacetylase reversible | L-Glutamate + N2-Acetyl-L-ornithine ⇌ N-Acetyl-L-glutamate + Ornithine | cytosol | - | - | -
MNXR6118 | dTDPglucose ⇌ dTDPgalactose | cytosol | - | - | -
MNXR33817 | CTP + D-Glucose 1-phosphate + H+ → CDPglucose + Diphosphate | cytosol | - | - | -
KARA1i: acetohydroxy acid isomeroreductase | H+ + Nicotinamide adenine dinucleotide phosphate - reduced + (S)-2-Acetolactate → Nicotinamide adenine dinucleotide phosphate + (R)-2,3-Dihydroxy-3-methylbutanoate | cytosol | - | - | -
ACCOACr: acetyl-CoA carboxylase, reversible reaction | ATP + Acetyl-CoA + Bicarbonate ⇌ ADP + H+ + Malonyl-CoA + Phosphate | cytosol | - | - | -
BiomassSolubleP | 0.309673 Chlorophyll a + 0.0032588 5-Methyltetrahydrofolate + 0.000782257 Undecaprenyl diphosphate + 0.0985574 Spermidine + 0.0240303 Phylloquinone + 0.00143602 Succinyl-CoA + 0.00326318 5,10-Methylenetetrahydrofolate + 0.0032588 Reduced glutathione + 0.0032588 Heme O + 0.0032588 Heme A + 0.00326362 Protoheme + 0.00326318 Flavin adenine dinucleotide oxidized + 0.0032588 S-Adenosyl-L-methionine + 0.000652738 Nicotinamide adenine dinucleotide - reduced + 0.0261098 Nicotinamide adenine dinucleotide + 0.0048955 Nicotinamide adenine dinucleotide phosphate - reduced + 0.00163188 Nicotinamide adenine dinucleotide phosphate + 0.00407715 Acetyl-CoA + 0.000456918 Malonyl-CoA + 0.00244775 Coenzyme A + 0.00326362 Riboflavin + 0.0032588 Adenosylcobalamin + 0.486189 Putrescine + 0.0032588 10-Formyltetrahydrofolate + 0.00326362 5,6,7,8-Tetrahydrofolate + 0.0032588 chorismate → Biomass Soluble Pool | cytosol | - | - | -
BKTIO_syn: B-ketotiolase | 2 Acetyl-CoA → Acetoacetyl-CoA + Coenzyme A | cytosol | - | - | -
TMPKr: thiamine-phosphate kinase | ATP + Thiamin monophosphate ⇌ ADP + Thiamine diphosphate | cytosol | - | - | -
MNXR7081 | 5-Guanidino-2-oxopentanoate → 4-Guanidinobutanal + CO2 | cytosol | - | - | -
PRMICIi: 1-(5-phosphoribosyl)-5-[(5-phosphoribosylamino)methylideneamino)imidazole-4-carboxamide isomerase (irreversible) | 1-(5-Phosphoribosyl)-5-[(5-phosphoribosylamino)methylideneamino]imidazole-4-carboxamide → 5-[(5-phospho-1-deoxyribulos-1-ylamino)methylideneamino]-1-(5-phosphoribosyl)imidazole-4-carboxamide | cytosol | - | - | -
FTR: ferredoxin_thioredoxin reductase | 2 H+ + 2 Reduced ferredoxin + Oxidized thioredoxin → 2 Oxidized ferredoxin + Reduced thioredoxin | cytosol | 1.8.7.2 | - | -
23BDD | R-Acetoin + Nicotinamide adenine dinucleotide phosphate - reduced + H+ ⇌ Nicotinamide adenine dinucleotide phosphate + butane-2,3-diol | cytosol | - | - | -
KARA2i: ketol-acid reductoisomerase (2-Aceto-2-hydroxybutanoate) | H+ + Nicotinamide adenine dinucleotide phosphate - reduced + (S)-2-Aceto-2-hydroxybutanoate → Nicotinamide adenine dinucleotide phosphate + (R)-2,3-Dihydroxy-3-methylpentanoate | cytosol | - | - | -
MNXR15637 | 5,10-Methenyltetrahydrofolate + N1-(5-Phospho-D-ribosyl)glycinamide + H2O → 2 H+ + 5,6,7,8-Tetrahydrofolate + N2-Formyl-N1-(5-phospho-D-ribosyl)glycinamide | cytosol | - | - | -
MNXR33992 | H2O + L-Glutamate + H+ + 2,3,4,5-Tetrahydrodipicolinate → LL-2,6-Diaminoheptanedioate + 2-Oxoglutarate | cytosol | - | - | -
ACONT1 | Citrate ⇌ H2O + cis-Aconitate | cytosol | - | - | -
ACONT2 | cis-Aconitate + H2O ⇌ Isocitrate | cytosol | - | - | -
SHK3D: shikimate dehydrogenase | H+ + Nicotinamide adenine dinucleotide phosphate - reduced + 3-Dehydroshikimate → Nicotinamide adenine dinucleotide phosphate + Shikimate | cytosol | - | - | -
GLYCTO_syn: Glycolate oxidase (nadh) | Nicotinamide adenine dinucleotide + Glycolate → H+ + Nicotinamide adenine dinucleotide - reduced + Glyoxylate | cytosol | - | - | -
SPT_syn2: serine-glyoxilate aminotransferase(2) | L-Alanine + Glyoxylate ⇌ Pyruvate + Glycine | cytosol | - | - | -
BiomassProtein | 0.0849442 L-Alanine + 0.050423 L-Arginine + 0.0405602 L-Asparagine + 0.050323 L-Aspartate + 0.00996374 L-Cysteine + 0.0556556 L-Glutamine + 0.0605881 L-Glutamate + 0.0738726 Glycine + 0.018619 L-Histidine + 0.0628011 L-Isoleucine + 0.114131 L-Leucine + 0.0418688 L-Lysine + 0.0196255 L-Methionine + 0.040158 L-Phenylalanine + 0.0513274 L-Proline + 0.0580707 L-Serine + 0.0549512 L-Threonine + 0.0154991 L-Tryptophan + 0.0291865 L-Tyrosine + 0.0674315 L-Valine + 4.32 ATP + 4.32 H2O → 4.32 ADP + 4.32 Phosphate + 4.32 H+ + Biomass Protein | cytosol | - | - | -
ALAD_syn: L-alanine dehydrogenase | H+ + Nicotinamide adenine dinucleotide - reduced + Pyruvate + Ammonium → Nicotinamide adenine dinucleotide + H2O + L-Alanine | cytosol | - | - | -
ACOATA_syn: Acetyl-CoA ACP transacylase | acyl carrier protein + Acetyl-CoA ⇌ Coenzyme A + Acetyl-ACP | cytosol | - | - | -
PGI2: Glucose-6-phosphate isomerase (2) | D-Glucose 6-phosphate ⇌ D-Fructose 6-phosphate | cytosol | - | - | -
POR: protochlorophyllide oxidoreductase | H+ + Nicotinamide adenine dinucleotide phosphate - reduced + Protochlorophyllide → Nicotinamide adenine dinucleotide phosphate + Chlorophyllide a | cytosol | - | - | -
BiomassIon | 0.726986 potassium + 0.0488094 Ammonium + 0.0325395 magnesium + 0.0193863 Calcium + 0.0292857 Fe2+ + 0.0292857 Fe3+ + 0.0129242 Cu2+ + 0.0130144 Mn2+ + 0.0130157 Molybdate + 0.0130157 Co2+ + 0.0129242 Zinc + 0.0162712 Sulfate + 0.0162712 Phosphate + 0.0162712 Sodium → Biomass Ion | cytosol | - | - | -
DHORD: dihydoorotic acid dehydrogenase | O2 + (S)-Dihydroorotate ⇌ Hydrogen peroxide + Orotate | cytosol | - | - | -
THRPS: threonine-phosphate synthase | ATP + L-Threonine → ADP + H+ + L-Threonine O-3-phosphate | cytosol | - | - | -
PSCVTi: 3-phosphoshikimate 1-carboxyvinyltransferase, irreversible | Phosphoenolpyruvate + Shikimate 5-phosphate → Phosphate + 5-O-(1-Carboxyvinyl)-3-phosphoshikimate | cytosol | - | - | -
BiomassDNA | 0.260952 dATP + 0.23825 dCTP + 0.238944 dGTP + 0.261854 dTTP + 3.36 ATP + 3.36 H2O → 3.36 ADP + 3.36 Phosphate + 3.36 H+ + Diphosphate + Biomass DNA | cytosol | - | - | -
ARGD: L-Arginine deiminase | H2O + L-Arginine → Ammonium + L-Citrulline | cytosol | - | - | -
BiomassRNA | 2.66686 ATP + 0.259035 UTP + 0.234046 CTP + 0.250058 GTP + 2.41 H2O → 2.41 ADP + 2.41 Phosphate + 2.41 H+ + Diphosphate + Biomass RNA | cytosol | - | - | -
METACH: O-Acetyl-L-homoserine acetate-lyase (adding methanethiol) | Hydrogen sulfide + O Acetyl L homoserine → H+ + Acetate + L-Homocysteine | cytosol | - | - | -
BiomassLPS | Lipid A Disaccharide → Biomass LPS | cytosol | - | - | -
HIBD_syn: 3-hydroxyisobutyrate dehydrogenase | Nicotinamide adenine dinucleotide + 3-Hydroxy-2-methylpropanoate → H+ + Nicotinamide adenine dinucleotide - reduced + (S)-Methylmalonate semialdehyde | cytosol | - | - | -
BiomassPigment | 0.147453 gamma-Carotene + 0.31261 beta-Carotene + 0.265419 Zeaxanthin + 0.230031 Echinenone + 0.00132253 gamma-Tocopherol + 0.0240463 alpha-Tocopherol + 0.0204399 delta-Tocopherol + 0.00132253 beta-Tocopherol → Biomass Pigment | cytosol | - | - | -
ADK_syn: deoxyadenylate kinase | ATP + dAMP ⇌ ADP + dADP | cytosol | - | - | -
GAPDi: glyceraldehyde-3-phosphate dehydrogenase | Nicotinamide adenine dinucleotide + Phosphate + Glyceraldehyde 3-phosphate → H+ + Nicotinamide adenine dinucleotide - reduced + 3-Phospho-D-glyceroyl phosphate | cytosol | - | - | -
DBTSr: dethiobiotin synthase | ATP + CO2 + 7,8-Diaminononanoate ⇌ ADP + 3 H+ + Phosphate + Dethiobiotin | cytosol | - | - | -